Pathway: Carbon metabolism - Marinobacter sp. LQ44
KEGG pathway mlq01200
Organism: Marinobacter sp. LQ44 (Prokaryotes > Bacteria > other Gammaproteobacteria > Marinobacter)
Derived from the reference map by orthology, which does not show that the pathway is active here.
Class: Pathway map

Carbon metabolism is the most basic aspect of life. This map presents an overall view of central carbon metabolism, where the number of carbons is shown for each compound denoted by a circle, excluding a cofactor (CoA, CoM, THF, or THMPT) that is replaced by an asterisk. The map contains carbon utilization pathways of glycolysis (map00010), pentose phosphate pathway (map00030), and citrate cycle (map00020), and six known carbon fixation pathways (map00710 and map00720) as well as some pathways of methane metabolism (map00680). The six carbon fixation pathways are: (1) reductive pentose phosphate cycle (Calvin cycle) in plants and cyanobacteria that perform oxygenic photosynthesis, (2) reductive citrate cycle in photosynthetic green sulfur bacteria and some chemolithoautotrophs, (3) 3-hydroxypropionate bi-cycle in photosynthetic green nonsulfur bacteria, two variants of 4-hydroxybutyrate pathways in Crenarchaeota called (4) hydroxypropionate-hydroxybutyrate cycle and (5) dicarboxylate-hydroxybutyrate cycle, and (6) reductive acetyl-CoA pathway in methanogenic bacteria.

Glycolysis (Embden-Meyerhof pathway), glucose => pyruvate (module M00001, complete in this genome):
Step 1: alpha-D-Glucose => alpha-D-Glucose 6-phosphate. ATP + alpha-D-Glucose <=> ADP + alpha-D-Glucose 6-phosphate (R01786, EC 2.7.1.2). Catalysed by glucokinase: ASQ50_19750.
Step 2: alpha-D-Glucose 6-phosphate <=> D-Fructose 6-phosphate (R13199, EC 5.3.1.9). Catalysed by glucose-6-phosphate isomerase: ASQ50_14315.
Step 3: D-Fructose 6-phosphate => D-Fructose 1,6-bisphosphate. ATP + D-Fructose 6-phosphate <=> ADP + D-Fructose 1,6-bisphosphate (R00756, EC 2.7.1.11). Catalysed by ATP-dependent phosphofructokinase / diphosphate-dependent phosphofructokinase: ASQ50_15885.
Step 4: D-Fructose 1,6-bisphosphate <=> Glycerone phosphate + D-Glyceraldehyde 3-phosphate (R01068, EC 4.1.2.13). Catalysed by fructose-bisphosphate aldolase, class I: ASQ50_02775; fructose-bisphosphate aldolase, class II: ASQ50_06410.
Step 5: Glycerone phosphate <=> D-Glyceraldehyde 3-phosphate. D-Glyceraldehyde 3-phosphate <=> Glycerone phosphate (R01015, EC 5.3.1.1). Catalysed by triosephosphate isomerase (TIM): ASQ50_07715.
Step 6: D-Glyceraldehyde 3-phosphate <=> 3-Phospho-D-glyceroyl phosphate. D-Glyceraldehyde 3-phosphate + Orthophosphate + NAD+ <=> 3-Phospho-D-glyceroyl phosphate + NADH + H+ (R01061, EC 1.2.1.12, 1.2.1.59). Catalysed by glyceraldehyde 3-phosphate dehydrogenase (phosphorylating): ASQ50_19150, gapA (ASQ50_19740); glyceraldehyde-3-phosphate dehydrogenase (NAD(P)+) (phosphorylating): ASQ50_01600. Alternatively: D-Glyceraldehyde 3-phosphate + Orthophosphate + NADP+ <=> 3-Phospho-D-glyceroyl phosphate + NADPH + H+ (R01063, EC 1.2.1.59). Catalysed by glyceraldehyde-3-phosphate dehydrogenase (NAD(P)+) (phosphorylating): ASQ50_01600.
Step 7: 3-Phospho-D-glyceroyl phosphate <=> 3-Phospho-D-glycerate. ATP + 3-Phospho-D-glycerate <=> ADP + 3-Phospho-D-glyceroyl phosphate (R01512, EC 2.7.2.3). Catalysed by phosphoglycerate kinase: ASQ50_06415.
Step 8: 3-Phospho-D-glycerate <=> 2-Phospho-D-glycerate. 2-Phospho-D-glycerate <=> 3-Phospho-D-glycerate (R01518, EC 5.4.2.12). Catalysed by 2,3-bisphosphoglycerate-independent phosphoglycerate mutase: ASQ50_07275.
Step 9: 2-Phospho-D-glycerate <=> Phosphoenolpyruvate. 2-Phospho-D-glycerate <=> Phosphoenolpyruvate + H2O (R00658, EC 4.2.1.11). Catalysed by enolase 1/2/3: eno (ASQ50_03480).
Step 10: Phosphoenolpyruvate => Pyruvate. ATP + Pyruvate <=> ADP + Phosphoenolpyruvate (R00200, EC 2.7.1.40). Catalysed by pyruvate kinase: ASQ50_08655, ASQ50_19735.

Citrate cycle (TCA cycle, Krebs cycle) (module M00009, complete in this genome):
Step 1: Acetyl-CoA + Oxaloacetate <=> Citrate. Citrate + CoA <=> Acetyl-CoA + H2O + Oxaloacetate (R00351, EC 2.3.3.1, 2.3.3.5). Catalysed by citrate synthase: gltA (ASQ50_02260); 2-methylcitrate synthase: ASQ50_00165.
Step 2: Citrate => Isocitrate. Citrate <=> cis-Aconitate + H2O (R01325, EC 4.2.1.3). Catalysed by aconitate hydratase 2 / 2-methylisocitrate dehydratase: ASQ50_19575; aconitate hydratase A / 2-methylisocitrate dehydratase: ASQ50_12105. Then: Isocitrate <=> cis-Aconitate + H2O (R01900, EC 4.2.1.3). Catalysed by aconitate hydratase 2 / 2-methylisocitrate dehydratase: ASQ50_19575; aconitate hydratase A / 2-methylisocitrate dehydratase: ASQ50_12105. Alternatively: Citrate <=> Isocitrate (R01324, EC 4.2.1.3). Catalysed by aconitate hydratase 2 / 2-methylisocitrate dehydratase: ASQ50_19575; aconitate hydratase A / 2-methylisocitrate dehydratase: ASQ50_12105.
Step 3: Isocitrate => 2-Oxoglutarate. Isocitrate + NADP+ <=> Oxalosuccinate + NADPH + H+ (R01899, EC 1.1.1.42). Catalysed by isocitrate dehydrogenase: ASQ50_10355. Then: Oxalosuccinate <=> 2-Oxoglutarate + CO2 (R00268, EC 1.1.1.42). Catalysed by isocitrate dehydrogenase: ASQ50_10355. Alternatively: Isocitrate + NADP+ <=> 2-Oxoglutarate + CO2 + NADPH + H+ (R00267, EC 1.1.1.42). Catalysed by isocitrate dehydrogenase: ASQ50_10355.
Step 4: 2-Oxoglutarate + Enzyme N6-(lipoyl)lysine => [Dihydrolipoyllysine-residue succinyltransferase] S-succinyldihydrolipoyllysine. 2-Oxoglutarate + Thiamin diphosphate <=> 3-Carboxy-1-hydroxypropyl-ThPP + CO2 (R00621, EC 1.2.4.2). Catalysed by 2-oxoglutarate dehydrogenase E1 component: ASQ50_02235. Then: 3-Carboxy-1-hydroxypropyl-ThPP + Enzyme N6-(lipoyl)lysine <=> [Dihydrolipoyllysine-residue succinyltransferase] S-succinyldihydrolipoyllysine + Thiamin diphosphate (R03316, EC 1.2.4.2). Catalysed by 2-oxoglutarate dehydrogenase E1 component: ASQ50_02235. Alternatively: 2-Oxoglutarate + Enzyme N6-(lipoyl)lysine <=> [Dihydrolipoyllysine-residue succinyltransferase] S-succinyldihydrolipoyllysine + CO2 (R01700, EC 1.2.4.2). Catalysed by 2-oxoglutarate dehydrogenase E1 component: ASQ50_02235.
Step 5: [Dihydrolipoyllysine-residue succinyltransferase] S-succinyldihydrolipoyllysine => Succinyl-CoA + Enzyme N6-(dihydrolipoyl)lysine. Succinyl-CoA + Enzyme N6-(dihydrolipoyl)lysine <=> CoA + [Dihydrolipoyllysine-residue succinyltransferase] S-succinyldihydrolipoyllysine (R02570, EC 2.3.1.61). Catalysed by 2-oxoglutarate dehydrogenase E2 component (dihydrolipoamide succinyltransferase): ASQ50_02230.
Step 6: Enzyme N6-(dihydrolipoyl)lysine => Enzyme N6-(lipoyl)lysine. Enzyme N6-(dihydrolipoyl)lysine + NAD+ <=> Enzyme N6-(lipoyl)lysine + NADH + H+ (R07618, EC 1.8.1.4). Catalysed by dihydrolipoyl dehydrogenase: ASQ50_02225, ASQ50_13065.
Step 7: Succinyl-CoA <=> Succinate. ATP + Succinate + CoA <=> ADP + Orthophosphate + Succinyl-CoA (R00405, EC 6.2.1.5). Catalysed by succinyl-CoA synthetase alpha subunit: ASQ50_02215; succinyl-CoA synthetase beta subunit: sucC (ASQ50_02220).
Step 8: Succinate <=> Fumarate. Quinone + Succinate <=> Hydroquinone + Fumarate (R02164, EC 1.3.5.1). Catalysed by succinate dehydrogenase flavoprotein subunit: sdhA (ASQ50_02245); succinate dehydrogenase iron-sulfur subunit: sdhB (ASQ50_02240); succinate dehydrogenase cytochrome b subunit: ASQ50_02255; succinate dehydrogenase membrane anchor subunit: ASQ50_02250.
Step 9: Fumarate <=> (S)-Malate. (S)-Malate <=> Fumarate + H2O (R01082, EC 4.2.1.2). Catalysed by fumarate hydratase, class I: ASQ50_18000; fumarate hydratase, class II: aspA (ASQ50_07900).
Step 10: (S)-Malate => Oxaloacetate. (S)-Malate + Quinone <=> Oxaloacetate + Hydroquinone (R00361, EC 1.1.5.4). Catalysed by malate dehydrogenase (quinone): ASQ50_01795, ASQ50_07850, ASQ50_09355.

Methylcitrate cycle (module M00982, complete in this genome):
Step 1: Oxaloacetate + Propanoyl-CoA <=> 2-Methylcitrate. 2-Methylcitrate + CoA <=> Propanoyl-CoA + Oxaloacetate + H2O (R00931, EC 2.3.3.5). Catalysed by 2-methylcitrate synthase: ASQ50_00165.
Step 2: 2-Methylcitrate => 2-Methyl-trans-aconitate. 2-Methylcitrate <=> 2-Methyl-trans-aconitate + H2O (R11263, EC 4.2.1.117). Catalysed by 2-methylcitrate dehydratase (2-methyl-trans-aconitate forming): ASQ50_00170.
Step 3: 2-Methyl-trans-aconitate <=> (Z)-But-2-ene-1,2,3-tricarboxylate (R11264, EC 5.3.3.-). Catalysed by 2-methylaconitate isomerase: ASQ50_00175.
Step 4: (Z)-But-2-ene-1,2,3-tricarboxylate <=> (2S,3R)-3-Hydroxybutane-1,2,3-tricarboxylate. (2S,3R)-3-Hydroxybutane-1,2,3-tricarboxylate <=> (Z)-But-2-ene-1,2,3-tricarboxylate + H2O (R04425, EC 4.2.1.99). Catalysed by aconitate hydratase 2 / 2-methylisocitrate dehydratase: ASQ50_19575; aconitate hydratase A / 2-methylisocitrate dehydratase: ASQ50_12105.
Step 5: (2S,3R)-3-Hydroxybutane-1,2,3-tricarboxylate <=> Succinate. (2S,3R)-3-Hydroxybutane-1,2,3-tricarboxylate <=> Pyruvate + Succinate (R00409, EC 4.1.3.30). Catalysed by isocitrate/methylisocitrate lyase: ASQ50_08320; methylisocitrate lyase: prpB (ASQ50_00160).
Step 6: Succinate <=> Fumarate. Reaction R02164 (sdhA, sdhB, ASQ50_02255, ASQ50_02250), as in step 8 of module M00009.
Step 7: Fumarate <=> (S)-Malate. Reaction R01082 (ASQ50_18000, aspA), as in step 9 of module M00009.
Step 8: (S)-Malate => Oxaloacetate. Reaction R00361 (ASQ50_01795, ASQ50_07850, ASQ50_09355), as in step 10 of module M00009.

Pentose phosphate pathway, non-oxidative phase, fructose-6P => ribose-5P (module M00007, complete in this genome):
Step 1: D-Fructose 6-phosphate + D-Glyceraldehyde 3-phosphate <=> D-Erythrose 4-phosphate + D-Xylulose 5-phosphate (R01067, EC 2.2.1.1). Catalysed by transketolase: ASQ50_06425.
Step 2: D-Erythrose 4-phosphate + D-Fructose 6-phosphate <=> Sedoheptulose 7-phosphate + D-Glyceraldehyde 3-phosphate. Sedoheptulose 7-phosphate + D-Glyceraldehyde 3-phosphate <=> D-Erythrose 4-phosphate + D-Fructose 6-phosphate (R08575, EC 2.2.1.2). Catalysed by transaldolase: ASQ50_19215.
Step 3: Sedoheptulose 7-phosphate + D-Glyceraldehyde 3-phosphate <=> D-Ribose 5-phosphate + D-Xylulose 5-phosphate (R01641, EC 2.2.1.1). Catalysed by transketolase: ASQ50_06425.
Step 4: D-Xylulose 5-phosphate <=> D-Ribulose 5-phosphate. D-Ribulose 5-phosphate <=> D-Xylulose 5-phosphate (R01529, EC 5.1.3.1). Catalysed by ribulose-phosphate 3-epimerase: ASQ50_12830.
Step 5: D-Ribulose 5-phosphate <=> D-Ribose 5-phosphate. D-Ribose 5-phosphate <=> D-Ribulose 5-phosphate (R01056, EC 5.3.1.6). Catalysed by ribose 5-phosphate isomerase A: ASQ50_08180.

Entner-Doudoroff pathway, glucose-6P => glyceraldehyde-3P + pyruvate (module M00008, complete in this genome):
Step 1: beta-D-Glucose 6-phosphate => D-Glucono-1,5-lactone 6-phosphate. beta-D-Glucose 6-phosphate + NADP+ <=> D-Glucono-1,5-lactone 6-phosphate + NADPH + H+ (R02736, EC 1.1.1.363, 1.1.1.49). Catalysed by glucose-6-phosphate 1-dehydrogenase: ASQ50_19720.
Step 2: D-Glucono-1,5-lactone 6-phosphate => 6-Phospho-D-gluconate. D-Glucono-1,5-lactone 6-phosphate + H2O <=> 6-Phospho-D-gluconate (R02035, EC 3.1.1.31). Catalysed by 6-phosphogluconolactonase: ASQ50_19725.
Step 3: 6-Phospho-D-gluconate => 2-Dehydro-3-deoxy-6-phospho-D-gluconate. 6-Phospho-D-gluconate <=> 2-Dehydro-3-deoxy-6-phospho-D-gluconate + H2O (R02036, EC 4.2.1.12). Catalysed by phosphogluconate dehydratase: ASQ50_19745.
Step 4: 2-Dehydro-3-deoxy-6-phospho-D-gluconate <=> D-Glyceraldehyde 3-phosphate + Pyruvate (R05605, EC 4.1.2.14). Catalysed by 2-dehydro-3-deoxyphosphogluconate aldolase / (4S)-4-hydroxy-2-oxoglutarate aldolase: ASQ50_19730.

Serine biosynthesis, glycerate-3P => serine (module M00020, complete in this genome):
Step 1: 3-Phospho-D-glycerate => 3-Phosphonooxypyruvate. 3-Phospho-D-glycerate + NAD+ <=> 3-Phosphonooxypyruvate + NADH + H+ (R01513, EC 1.1.1.95). Catalysed by D-3-phosphoglycerate dehydrogenase / 2-oxoglutarate reductase: ASQ50_05380.
Step 2: 3-Phosphonooxypyruvate => O-Phospho-L-serine. O-Phospho-L-serine + 2-Oxoglutarate <=> 3-Phosphonooxypyruvate + L-Glutamate (R04173, EC 2.6.1.52). Catalysed by phosphoserine aminotransferase: ASQ50_02970.
Step 3: O-Phospho-L-serine => L-Serine. O-Phospho-L-serine + H2O <=> L-Serine + Orthophosphate (R00582, EC 3.1.3.3). Catalysed by phosphoserine phosphatase: ASQ50_05220; phosphoserine / homoserine phosphotransferase: thrH (ASQ50_00535).

Phosphate acetyltransferase-acetate kinase pathway, acetyl-CoA => acetate (module M00579, complete in this genome):
Step 1: Acetyl-CoA <=> Acetyl phosphate. Acetyl-CoA + Orthophosphate <=> CoA + Acetyl phosphate (R00230, EC 2.3.1.8). Catalysed by phosphate acetyltransferase: ASQ50_02350.
Step 2: Acetyl phosphate <=> Acetate. ATP + Acetate <=> ADP + Acetyl phosphate (R00315, EC 2.7.2.1). Catalysed by acetate kinase: ASQ50_02345.

Reductive pentose phosphate cycle (Calvin cycle) (module M00165, partly present):
Step 1: CO2 + D-Ribulose 1,5-bisphosphate => 3-Phospho-D-glycerate. Reaction R00024. No gene is listed for this step.
Step 2: 3-Phospho-D-glycerate <=> 3-Phospho-D-glyceroyl phosphate. Reaction R01512 (ASQ50_06415), as in step 7 of module M00001.
Step 3: 3-Phospho-D-glyceroyl phosphate <=> D-Glyceraldehyde 3-phosphate. Reaction R01061 (ASQ50_19150, gapA, ASQ50_01600), as in step 6 of module M00001. Alternatively: Reaction R01063 (ASQ50_01600), as in step 6 of module M00001.
Step 4: D-Glyceraldehyde 3-phosphate <=> Glycerone phosphate. Reaction R01015 (ASQ50_07715), as in step 5 of module M00001.
Step 5: D-Glyceraldehyde 3-phosphate + Glycerone phosphate <=> D-Fructose 1,6-bisphosphate. Reaction R01068 (ASQ50_02775, ASQ50_06410), as in step 4 of module M00001.
Step 6: D-Fructose 1,6-bisphosphate => D-Fructose 6-phosphate. Reaction R00762. No gene is listed for this step.
Step 7: D-Fructose 6-phosphate + D-Glyceraldehyde 3-phosphate <=> D-Erythrose 4-phosphate + D-Xylulose 5-phosphate. Reaction R01067 (ASQ50_06425), as in step 1 of module M00007.
Step 8: D-Erythrose 4-phosphate + Glycerone phosphate => Sedoheptulose 1,7-bisphosphate. Sedoheptulose 1,7-bisphosphate <=> Glycerone phosphate + D-Erythrose 4-phosphate (R01829, EC 4.1.2.13). Catalysed by fructose-bisphosphate aldolase, class I: ASQ50_02775; fructose-bisphosphate aldolase, class II: ASQ50_06410.
Step 9: From the product of step 7: D-Erythrose 4-phosphate + D-Fructose 6-phosphate <=> Sedoheptulose 7-phosphate + D-Glyceraldehyde 3-phosphate. Reaction R08575 (ASQ50_19215), as in step 2 of module M00007.
Step 10: From the product of step 8: Sedoheptulose 1,7-bisphosphate => Sedoheptulose 7-phosphate. Reaction R01845. No gene is listed for this step.
Step 11: Sedoheptulose 7-phosphate + D-Glyceraldehyde 3-phosphate <=> D-Ribose 5-phosphate + D-Xylulose 5-phosphate. Reaction R01641 (ASQ50_06425), as in step 3 of module M00007.
Step 12: D-Ribose 5-phosphate <=> D-Ribulose 5-phosphate. Reaction R01056 (ASQ50_08180), as in step 5 of module M00007.
Step 13: From the product of step 11: D-Xylulose 5-phosphate <=> D-Ribulose 5-phosphate. Reaction R01529 (ASQ50_12830), as in step 4 of module M00007.
Step 14: D-Ribulose 5-phosphate => D-Ribulose 1,5-bisphosphate. ATP + D-Ribulose 5-phosphate <=> ADP + D-Ribulose 1,5-bisphosphate (R01523, EC 2.7.1.19). Catalysed by phosphoribulokinase: ASQ50_12675.

Glyoxylate cycle (module M00012, partly present):
Step 1: Acetyl-CoA + Oxaloacetate <=> Citrate. Reaction R00351 (gltA, ASQ50_00165), as in step 1 of module M00009.
Step 2: Citrate => cis-Aconitate. Reaction R01325 (ASQ50_19575, ASQ50_12105), as in step 2 of module M00009.
Step 3: cis-Aconitate => Isocitrate. Reaction R01900 (ASQ50_19575, ASQ50_12105), as in step 2 of module M00009.
Step 4: Isocitrate => Glyoxylate. Isocitrate <=> Succinate + Glyoxylate (R00479, EC 4.1.3.1). Catalysed by isocitrate/methylisocitrate lyase: ASQ50_08320.
Step 5: Acetyl-CoA + Glyoxylate <=> (S)-Malate. (S)-Malate + CoA <=> Acetyl-CoA + H2O + Glyoxylate (R00472, EC 2.3.3.9). Catalysed by malate synthase: ASQ50_19635.
Step 6: (S)-Malate <=> Oxaloacetate. Reaction R00342. No gene is listed for this step.

C4-dicarboxylic acid cycle, phosphoenolpyruvate carboxykinase type (module M00170, partly present):
Step 1: Phosphoenolpyruvate => Oxaloacetate. Orthophosphate + Oxaloacetate <=> H2O + Phosphoenolpyruvate + CO2 (R00345, EC 4.1.1.31). Catalysed by phosphoenolpyruvate carboxylase: ASQ50_16685.
Step 2: Oxaloacetate <=> L-Aspartate. Reaction R00355. No gene is listed for this step.
Step 3: L-Aspartate <=> Oxaloacetate. Reaction R00355. No gene is listed for this step.
Step 4: Oxaloacetate => Phosphoenolpyruvate. ATP + Oxaloacetate <=> ADP + Phosphoenolpyruvate + CO2 (R00341, EC 4.1.1.49). Catalysed by phosphoenolpyruvate carboxykinase (ATP): ASQ50_11700.

Further reactions:
* Acetyl-CoA => Malonyl-CoA. ATP + Acetyl-CoA + HCO3- <=> ADP + Orthophosphate + Malonyl-CoA (R00742, EC 6.4.1.2). Catalysed by acetyl-CoA carboxylase, biotin carboxylase subunit: ASQ50_08220; acetyl-CoA carboxylase carboxyl transferase subunit alpha: ASQ50_03500; acetyl-CoA carboxylase carboxyl transferase subunit beta: ASQ50_00665; acetyl-CoA carboxylase biotin carboxyl carrier protein: ASQ50_08215.
* 3-Hydroxypropionyl-CoA => Propenoyl-CoA. 3-Hydroxypropionyl-CoA <=> Propenoyl-CoA + H2O (R03045, EC 4.2.1.17). Catalysed by 3-hydroxyacyl-CoA dehydrogenase / enoyl-CoA hydratase / 3-hydroxybutyryl-CoA epimerase: ASQ50_03705; 3-hydroxyacyl-CoA dehydrogenase / enoyl-CoA hydratase / 3-hydroxybutyryl-CoA epimerase / enoyl-CoA isomerase: fadB (ASQ50_02280).
* Crotonoyl-CoA <=> (S)-3-Hydroxybutanoyl-CoA. (S)-3-Hydroxybutanoyl-CoA <=> Crotonoyl-CoA + H2O (R03026, EC 4.2.1.17). Catalysed by 3-hydroxyacyl-CoA dehydrogenase / enoyl-CoA hydratase / 3-hydroxybutyryl-CoA epimerase: ASQ50_03705; 3-hydroxyacyl-CoA dehydrogenase / enoyl-CoA hydratase / 3-hydroxybutyryl-CoA epimerase / enoyl-CoA isomerase: fadB.
* (S)-3-Hydroxybutanoyl-CoA <=> Acetoacetyl-CoA. (S)-3-Hydroxybutanoyl-CoA + NAD+ <=> Acetoacetyl-CoA + NADH + H+ (R01975, EC 1.1.1.35). Catalysed by 3-hydroxyacyl-CoA dehydrogenase / enoyl-CoA hydratase / 3-hydroxybutyryl-CoA epimerase: ASQ50_03705; 3-hydroxyacyl-CoA dehydrogenase / enoyl-CoA hydratase / 3-hydroxybutyryl-CoA epimerase / enoyl-CoA isomerase: fadB; 3-hydroxyacyl-CoA dehydrogenase: ASQ50_08500.
* Acetoacetyl-CoA <=> Acetyl-CoA. 2 Acetyl-CoA <=> CoA + Acetoacetyl-CoA (R00238, EC 2.3.1.16, 2.3.1.9). Catalysed by acetyl-CoA C-acetyltransferase: ASQ50_03700, ASQ50_04770, ASQ50_07225, ASQ50_08495, ASQ50_17530, ASQ50_18120.
* Pyruvate => Phosphoenolpyruvate. ATP + Pyruvate + H2O <=> AMP + Phosphoenolpyruvate + Orthophosphate (R00199, EC 2.7.9.2). Catalysed by pyruvate, water dikinase: ASQ50_19455.
* Glycine => L-Serine. 5,10-Methylenetetrahydrofolate + Glycine + H2O <=> Tetrahydrofolate + L-Serine (R00945, EC 2.1.2.1). Catalysed by glycine hydroxymethyltransferase: glyA (ASQ50_15245).
* Hydroxypyruvate => D-Glycerate. D-Glycerate + NAD+ <=> Hydroxypyruvate + NADH + H+ (R01388, EC 1.1.1.29). Catalysed by glycerate dehydrogenase: ASQ50_06500.
* Glycine => Ammonia. Glycine + Tetrahydrofolate + NAD+ <=> 5,10-Methylenetetrahydrofolate + Ammonia + CO2 + NADH + H+ (R01221, EC 1.4.1.27). Catalysed by dihydrolipoyl dehydrogenase: ASQ50_02225, ASQ50_13065; glycine cleavage system H protein: ASQ50_15105.
* beta-D-Glucose 6-phosphate => D-Glucono-1,5-lactone 6-phosphate. beta-D-Glucose 6-phosphate + NAD+ <=> D-Glucono-1,5-lactone 6-phosphate + NADH + H+ (R10907, EC 1.1.1.363). Catalysed by glucose-6-phosphate 1-dehydrogenase: ASQ50_19720.
* Acetate => Acetyl-CoA. ATP + Acetate + CoA <=> AMP + Diphosphate + Acetyl-CoA (R00235, EC 6.2.1.1). Catalysed by acetyl-CoA synthetase: ASQ50_16760, ASQ50_17370.
* 10-Formyltetrahydrofolate => 5,10-Methenyltetrahydrofolate. 5,10-Methenyltetrahydrofolate + H2O <=> 10-Formyltetrahydrofolate + H+ (R01655, EC 3.5.4.9). Catalysed by methylenetetrahydrofolate dehydrogenase (NADP+) / methenyltetrahydrofolate cyclohydrolase: ASQ50_19640.
* 5,10-Methenyltetrahydrofolate => 5,10-Methylenetetrahydrofolate. 5,10-Methylenetetrahydrofolate + NADP+ <=> 5,10-Methenyltetrahydrofolate + NADPH (R01220, EC 1.5.1.5). Catalysed by methylenetetrahydrofolate dehydrogenase (NADP+) / methenyltetrahydrofolate cyclohydrolase: ASQ50_19640.
* 5,10-Methylenetetrahydrofolate => 5-Methyltetrahydrofolate. 5-Methyltetrahydrofolate + NAD+ <=> 5,10-Methylenetetrahydrofolate + NADH + H+ (R07168, EC 1.5.1.54). Catalysed by methylenetetrahydrofolate reductase (NADH): ASQ50_06445.
* 3-Oxopropanoate => Acetyl-CoA. 3-Oxopropanoate + CoA + NAD+ <=> Acetyl-CoA + CO2 + NADH + H+ (R00705, EC 1.2.1.18, 1.2.1.27). Catalysed by malonate-semialdehyde dehydrogenase (acetylating) / methylmalonate-semialdehyde dehydrogenase: ASQ50_17300.
* 3-Oxopropanoate => Acetyl-CoA. 3-Oxopropanoate + CoA + NADP+ <=> Acetyl-CoA + CO2 + NADPH + H+ (R00706, EC 1.2.1.18). Catalysed by malonate-semialdehyde dehydrogenase (acetylating) / methylmalonate-semialdehyde dehydrogenase: ASQ50_17300.
* (S)-Malate <=> Pyruvate + CO2. (S)-Malate + NADP+ <=> Pyruvate + CO2 + NADPH + H+ (R00216, EC 1.1.1.40). Catalysed by malate dehydrogenase (oxaloacetate-decarboxylating)(NADP+): ASQ50_15165.
* Dihydrolipoylprotein => Lipoylprotein. Dihydrolipoylprotein + NAD+ <=> Lipoylprotein + NADH + H+ (R03815, EC 1.8.1.4). Catalysed by dihydrolipoyl dehydrogenase: ASQ50_02225, ASQ50_13065.
* L-Serine => O-Acetyl-L-serine. L-Serine + Acetyl-CoA <=> O-Acetyl-L-serine + CoA (R00586, EC 2.3.1.30). Catalysed by serine O-acetyltransferase: ASQ50_02410.
* D-Ribose 5-phosphate <=> 5-Phospho-alpha-D-ribose 1-diphosphate. ATP + D-Ribose 5-phosphate <=> AMP + 5-Phospho-alpha-D-ribose 1-diphosphate (R01049, EC 2.7.6.1). Catalysed by ribose-phosphate pyrophosphokinase: ASQ50_01650, ASQ50_16115.
* Pyruvate => Acetyl-CoA. Pyruvate + CoA + NAD+ <=> Acetyl-CoA + CO2 + NADH + H+ (R00209, EC 1.2.1.104). Catalysed by pyruvate dehydrogenase E1 component: aceE (ASQ50_07565); dihydrolipoyl dehydrogenase: ASQ50_02225, ASQ50_13065; pyruvate dehydrogenase E2 component (dihydrolipoyllysine-residue acetyltransferase): ASQ50_07560.
* 2-Oxoglutarate => Succinyl-CoA. 2-Oxoglutarate + CoA + NAD+ <=> Succinyl-CoA + CO2 + NADH + H+ (R08549, EC 1.2.1.105). Catalysed by 2-oxoglutarate dehydrogenase E1 component: ASQ50_02235; dihydrolipoyl dehydrogenase: ASQ50_02225, ASQ50_13065; 2-oxoglutarate dehydrogenase E2 component (dihydrolipoamide succinyltransferase): ASQ50_02230.
* alpha-D-Glucose 6-phosphate <=> beta-D-Fructose 6-phosphate (R02740, EC 5.3.1.9). Catalysed by glucose-6-phosphate isomerase: ASQ50_14315.
* L-Serine => Ammonia + Pyruvate. L-Serine <=> Pyruvate + Ammonia (R00220, EC 4.3.1.19). Catalysed by threonine dehydratase: ASQ50_08175.
* Formate => CO2. Formate + NAD+ <=> H+ + CO2 + NADH (R00519, EC 1.17.1.9). Catalysed by formate dehydrogenase major subunit: ASQ50_09140; formate dehydrogenase iron-sulfur subunit: ASQ50_09145; formate dehydrogenase subunit gamma: ASQ50_09150.
* Formaldehyde => Formate. S-Formylglutathione + H2O <=> Formate + Glutathione (R00527, EC 3.1.2.12). Catalysed by S-formylglutathione hydrolase: ASQ50_09860.
* Formaldehyde => Formate. S-(Hydroxymethyl)glutathione + NAD+ <=> S-Formylglutathione + NADH + H+ (R06983, EC 1.1.1.284). Catalysed by S-(hydroxymethyl)glutathione dehydrogenase / alcohol dehydrogenase: ASQ50_09590.
* Formamide => Formate + Ammonia. Formamide + H2O <=> Formate + Ammonia (R00524, EC 3.5.1.49). Catalysed by formamidase: ASQ50_11065.

Modules complete in this genome:
* Serine biosynthesis, glycerate-3P => serine (M00020)
* Citrate cycle, first carbon oxidation, oxaloacetate => 2-oxoglutarate (M00010)
* Citrate cycle, second carbon oxidation, 2-oxoglutarate => oxaloacetate (M00011)
* Glycolysis, core module involving three-carbon compounds (M00002)
* PRPP biosynthesis, ribose-5P => PRPP (M00005)
* Glycolysis (Embden-Meyerhof pathway), glucose => pyruvate (M00001)
* Pentose phosphate pathway, non-oxidative phase, fructose-6P => ribose-5P (M00007)
* Entner-Doudoroff pathway, glucose-6P => glyceraldehyde-3P + pyruvate (M00008)
* Citrate cycle (TCA cycle, Krebs cycle) (M00009)
* Phosphate acetyltransferase-acetate kinase pathway, acetyl-CoA => acetate (M00579)
* Pyruvate oxidation, pyruvate => acetyl-CoA (M00307)
* Methylcitrate cycle (M00982)
